One subsystem of Path2Models BMID000000140642, a genome-scale metabolic model of Rothia dentocariosa (strain ATCC 17931 / CDC X599 / XDIA): 21 reactions and 13 genes.
The model assigns no subsystems; reactions are grouped by the KEGG pathway of their KEGG reaction, so a group may be only a fragment of its pathway. Arrows are two-way because the pipeline did not curate directions.

1. R07763, EC 1.1.1.100
   H(+) + 3-Oxostearoyl-[acp] + NADPH <-> 3-Hydroxyoctadecanoyl-[acp] + NADP(+)  (intracellular)
   Genes: HMPREF0733_RS02890 [HMPREF0733_10610] or HMPREF0733_RS09115 [HMPREF0733_11907]

2. (3R)-3-Hydroxypalmitoyl-[acyl-carrier-protein]:NADP+ oxidoreductase, EC 1.1.1.100, 2.3.1.85, 2.3.1.86
   H(+) + 3-oxopalmitoyl-[acyl-carrier protein] + NADPH <-> (3R)-3-Hydroxypalmitoyl-[acyl-carrier protein] + NADP(+)  (intracellular)
   Genes: HMPREF0733_RS02890 [HMPREF0733_10610] or HMPREF0733_RS09115 [HMPREF0733_11907]

3. (3R)-3-Hydroxytetradecanoyl-[acyl-carrier-protein]:NADP+ oxidoreductase, EC 1.1.1.100, 2.3.1.85, 2.3.1.86
   H(+) + 3-Oxotetradecanoyl-[acp] + NADPH <-> (3R)-3-Hydroxytetradecanoyl-[acyl-carrier protein] + NADP(+)  (intracellular)
   Genes: HMPREF0733_RS02890 [HMPREF0733_10610] or HMPREF0733_RS09115 [HMPREF0733_11907]

4. (3R)-3-Hydroxydodecanoyl-[acyl-carrier-protein]:NADP+ oxidoreductase, EC 1.1.1.100, 2.3.1.85, 2.3.1.86
   H(+) + 3-Oxododecanoyl-[acp] + NADPH <-> (R)-3-Hydroxydodecanoyl-[acp] + NADP(+)  (intracellular)
   Genes: HMPREF0733_RS02890 [HMPREF0733_10610] or HMPREF0733_RS09115 [HMPREF0733_11907]

5. (3R)-3-Hydroxydecanoyl-[acyl-carrier-protein]:NADP+ oxidoreductase, EC 1.1.1.100, 2.3.1.85, 2.3.1.86
   H(+) + 3-Oxodecanoyl-[acp] + NADPH <-> (3R)-3-Hydroxydecanoyl-[acyl-carrier protein] + NADP(+)  (intracellular)
   Genes: HMPREF0733_RS02890 [HMPREF0733_10610] or HMPREF0733_RS09115 [HMPREF0733_11907]

6. (3R)-3-Hydroxyoctanoyl-[acyl-carrier-protein]:NADP+ oxidoreductase, EC 1.1.1.100, 2.3.1.85, 2.3.1.86
   H(+) + 3-Oxooctanoyl-[acp] + NADPH <-> (3R)-3-Hydroxyoctanoyl-[acyl-carrier protein] + NADP(+)  (intracellular)
   Genes: HMPREF0733_RS02890 [HMPREF0733_10610] or HMPREF0733_RS09115 [HMPREF0733_11907]

7. (3R)-3-Hydroxyhexanoyl-[acyl-carrier-protein]:NADP+ oxidoreductase, EC 1.1.1.100, 2.3.1.85, 2.3.1.86
   H(+) + 3-Oxohexanoyl-[acp] + NADPH <-> (R)-3-Hydroxyhexanoyl-[acp] + NADP(+)  (intracellular)
   Genes: HMPREF0733_RS02890 [HMPREF0733_10610] or HMPREF0733_RS09115 [HMPREF0733_11907]

8. (3R)-3-Hydroxybutanoyl-[acyl-carrier protein]:NADP+ oxidoreductase, EC 1.1.1.100, 2.3.1.85, 2.3.1.86
   H(+) + acetoacetyl-[acyl-carrier protein] + NADPH <-> NADP(+) + (3R)-3-Hydroxybutanoyl-[acyl-carrier protein]  (intracellular)
   Genes: HMPREF0733_RS02890 [HMPREF0733_10610] or HMPREF0733_RS09115 [HMPREF0733_11907]

9. acetyl-CoA:[acyl-carrier-protein] S-acetyltransferase, EC 2.3.1.179, 2.3.1.180, 2.3.1.38, 2.3.1.41, 2.3.1.85, 2.3.1.86
   CoA + acetyl-[acyl-carrier protein] <-> acetyl-CoA(4-) + holo-[acyl-carrier protein]  (intracellular)
   Genes: HMPREF0733_RS02870 [HMPREF0733_10606] or HMPREF0733_RS08650 [HMPREF0733_11809] or HMPREF0733_RS10190 [HMPREF0733_12127]

10. R07762, EC 2.3.1.179, 2.3.1.199, 2.3.1.41
   CO(2) + 3-Oxostearoyl-[acp] + holo-[acyl-carrier protein] <-> carboxyacetyl-[acyl-carrier protein] + palmitoyl-[acyl-carrier protein]  (intracellular)
   Genes: HMPREF0733_RS02880 [HMPREF0733_10608] or fabF [HMPREF0733_11811]

11. Acyl-[acyl-carrier-protein]:malonyl-[acyl-carrier-protein] C-acyltransferase (decarboxylating), EC 2.3.1.179, 2.3.1.180, 2.3.1.41, 2.3.1.85, 2.3.1.86
   acetyl-[acyl-carrier protein] + carboxyacetyl-[acyl-carrier protein] <-> acetoacetyl-[acyl-carrier protein] + CO(2) + holo-[acyl-carrier protein]  (intracellular)
   Genes: HMPREF0733_RS02870 [HMPREF0733_10606] or HMPREF0733_RS08650 [HMPREF0733_11809] or HMPREF0733_RS10190 [HMPREF0733_12127] or HMPREF0733_RS02880 [HMPREF0733_10608] or fabF [HMPREF0733_11811]

12. Tetradecanoyl-[acyl-carrier protein]:malonyl-[acyl-carrier-protein] C-acyltransferase (decarboxylating), EC 2.3.1.179, 2.3.1.180, 2.3.1.41, 2.3.1.85, 2.3.1.86
   CO(2) + 3-oxopalmitoyl-[acyl-carrier protein] + holo-[acyl-carrier protein] <-> carboxyacetyl-[acyl-carrier protein] + myristoyl-[acyl-carrier protein]  (intracellular)
   Genes: HMPREF0733_RS02880 [HMPREF0733_10608] or fabF [HMPREF0733_11811]

13. dodecanoyl-[acyl-carrier-protein]:malonyl-[acyl-carrier-protein] C-acyltransferase (decarboxylating), EC 2.3.1.179, 2.3.1.180, 2.3.1.41, 2.3.1.85, 2.3.1.86
   CO(2) + 3-Oxotetradecanoyl-[acp] + holo-[acyl-carrier protein] <-> carboxyacetyl-[acyl-carrier protein] + a dodecanoyl-[acp]  (intracellular)
   Genes: HMPREF0733_RS02880 [HMPREF0733_10608] or fabF [HMPREF0733_11811]

14. Dodecanoyl-[acyl-carrier-protein] hydrolase, EC 3.1.2.14, 3.1.2.21
   H2O + a dodecanoyl-[acp] <-> H(+) + laurate + holo-[acyl-carrier protein]  (intracellular)

15. Decanoyl-[acyl-carrier protein]:malonyl-[acyl-carrier-protein] C-acyltransferase (decarboxylating), EC 2.3.1.179, 2.3.1.180, 2.3.1.41, 2.3.1.85, 2.3.1.86
   CO(2) + 3-Oxododecanoyl-[acp] + holo-[acyl-carrier protein] <-> decanoyl-[acyl-carrier protein] + carboxyacetyl-[acyl-carrier protein]  (intracellular)
   Genes: HMPREF0733_RS02880 [HMPREF0733_10608] or fabF [HMPREF0733_11811]

16. Octanoyl-[acyl-carrier protein]:malonyl-[acyl-carrier-protein] C-acyltransferase (decarboxylating), EC 2.3.1.179, 2.3.1.180, 2.3.1.41, 2.3.1.85, 2.3.1.86
   CO(2) + 3-Oxodecanoyl-[acp] + holo-[acyl-carrier protein] <-> carboxyacetyl-[acyl-carrier protein] + octanoyl-[acyl-carrier protein]  (intracellular)
   Genes: HMPREF0733_RS02880 [HMPREF0733_10608] or fabF [HMPREF0733_11811]

17. hexanoyl-[acyl-carrier protein]:malonyl-[acyl-carrier-protein] C-acyltransferase (decarboxylating), EC 2.3.1.179, 2.3.1.180, 2.3.1.41, 2.3.1.85, 2.3.1.86
   CO(2) + 3-Oxooctanoyl-[acp] + holo-[acyl-carrier protein] <-> carboxyacetyl-[acyl-carrier protein] + Hexanoyl-[acp]  (intracellular)
   Genes: HMPREF0733_RS02880 [HMPREF0733_10608] or fabF [HMPREF0733_11811]

18. butyryl-[acyl-carrier protein]:malonyl-[acyl-carrier-protein] C-acyltransferase (decarboxylating), EC 2.3.1.179, 2.3.1.180, 2.3.1.41, 2.3.1.85, 2.3.1.86
   CO(2) + 3-Oxohexanoyl-[acp] + holo-[acyl-carrier protein] <-> carboxyacetyl-[acyl-carrier protein] + Butyryl-[acp]  (intracellular)
   Genes: HMPREF0733_RS02880 [HMPREF0733_10608] or fabF [HMPREF0733_11811]

19. Malonyl-CoA:[acyl-carrier-protein] S-malonyltransferase, EC 2.3.1.0, 2.3.1.39, 2.3.1.85, 2.3.1.86
   CoA + carboxyacetyl-[acyl-carrier protein] <-> malonyl-CoA(5-) + holo-[acyl-carrier protein]  (intracellular)
   Genes: HMPREF0733_RS08645 [HMPREF0733_11808]

20. Acetyl-CoA:carbon-dioxide ligase (ADP-forming), EC 6.4.1.2
   H(+) + malonyl-CoA(5-) + ADP + phosphate <-> acetyl-CoA(4-) + ATP + bicarbonate  (intracellular)
   Genes: HMPREF0733_RS07030 [HMPREF0733_11485]

21. Palmitate:CoA ligase (AMP-forming), EC 6.2.1.12, 6.2.1.3
   diphosphate(3-) + AMP + palmitoyl-CoA <-> palmitate + CoA + ATP  (intracellular)
   Genes: HMPREF0733_RS02925 [HMPREF0733_10618] or HMPREF0733_RS07650 [HMPREF0733_11612] or HMPREF0733_RS07870 [HMPREF0733_11653] or MetaCyc_GHPW_1697_MONOMER

Genes: HMPREF0733_RS02880, fabF, HMPREF0733_RS02890, HMPREF0733_RS09115, HMPREF0733_RS02870, HMPREF0733_RS08650, HMPREF0733_RS10190, HMPREF0733_RS08645, HMPREF0733_RS02925, HMPREF0733_RS07650, HMPREF0733_RS07870, MetaCyc_GHPW_1697_MONOMER, HMPREF0733_RS07030

Subsystem: Fatty acid biosynthesis